iEcun (maureencarey/paradigm): Fatty Acid Degradation
Organism: an organism or community that the file does not name
12 reactions.
The model file names no subsystems; reactions are grouped by the subsystem or pathway that their identifiers have in BiGG, VMH, KEGG or MetaCyc, so a group may be only a fragment of its pathway.

1. Fatty acid  CoA ligase  tetradecanoate
   ATP + CoA + Tetradecanoate (n-C14:0) -> AMP + Diphosphate + Tetradecanoyl-CoA (n-C14:0CoA)  (cytoplasm)

2. Fatty acid oxidation
   7 CoA + 7 H2O + Hexadecenoyl-CoA (n-C16:1CoA) + 7 NAD+ + NADPH + 7 O2 -> 8 Acetyl-CoA + 7 Hydrogen peroxide + 6 H+ + 7 NADH + NADP+  (cytoplasm)

3. Fatty acid oxidation  octanoyl CoA   peroxisomal
   3 CoA + 3 H2O + 3 NAD+ + 3 O2 + Octanoyl-CoA (n-C8:0CoA) -> 4 Acetyl-CoA + 3 Hydrogen peroxide + 3 H+ + 3 NADH  (cytoplasm)

4. Fatty acid oxidation
   6 CoA + 6 H2O + 6 NAD+ + 5 O2 + Tetradecenoyl-CoA (n-C14:1CoA) -> 7 Acetyl-CoA + 5 Hydrogen peroxide + 6 H+ + 6 NADH  (cytoplasm)

5. Fatty acid oxidation
   8 CoA + 8 H2O + 8 NAD+ + 6 O2 + Octadecynoyl CoA n C182CoA -> 9 Acetyl-CoA + 6 Hydrogen peroxide + 8 H+ + 8 NADH  (cytoplasm)

6. Fatty acid oxidation
   6 CoA + 6 H2O + 6 NAD+ + NADPH + 6 O2 + Tetradecenoyl-CoA (n-C14:1CoA) -> 7 Acetyl-CoA + 6 Hydrogen peroxide + 5 H+ + 6 NADH + NADP+  (cytoplasm)

7. Fatty acid oxidation
   7 CoA + 7 H2O + Hexadecenoyl-CoA (n-C16:1CoA) + 7 NAD+ + 6 O2 -> 8 Acetyl-CoA + 6 Hydrogen peroxide + 7 H+ + 7 NADH  (cytoplasm)

8. Fatty acid oxidation
   8 CoA + 8 H2O + 8 NAD+ + NADPH + 8 O2 + Octadecenoyl-CoA (n-C18:1CoA) -> 9 Acetyl-CoA + 8 Hydrogen peroxide + 7 H+ + 8 NADH + NADP+  (cytoplasm)

9. Fatty acid oxidation
   8 CoA + 8 H2O + 8 NAD+ + 7 O2 + Octadecenoyl-CoA (n-C18:1CoA) -> 9 Acetyl-CoA + 7 Hydrogen peroxide + 8 H+ + 8 NADH  (cytoplasm)

10. Fatty acid oxidation
   8 CoA + 8 H2O + 8 NAD+ + 2 NADPH + 8 O2 + Octadecynoyl CoA n C182CoA -> 9 Acetyl-CoA + 8 Hydrogen peroxide + 6 H+ + 8 NADH + 2 NADP+  (cytoplasm)

11. Fatty acid oxidation
   8 CoA + 8 H2O + 8 NAD+ + NADPH + 7 O2 + Octadecynoyl CoA n C182CoA -> 9 Acetyl-CoA + 7 Hydrogen peroxide + 7 H+ + 8 NADH + NADP+  (cytoplasm)

12. Fatty acid oxidation  tetradecansoyl CoA   peroxisomal
   3 CoA + 3 H2O + 3 NAD+ + 3 O2 + Tetracosanoyl CoA n C240CoA -> 3 Acetyl-CoA + 3 Hydrogen peroxide + 3 H+ + 3 NADH + Stearoyl-CoA (n-C18:0CoA)  (cytoplasm)